Lactobacillus plantarum subsp. plantarum ATCC 14917 (Tjmoutinho/Lactobacillus): Glycine, serine and threonine metabolism
Organism: Lactiplantibacillus plantarum subsp. plantarum ATCC 14917 = JCM 1149 = CGMCC 1.2437
21 reactions and 28 genes.
The model file names no subsystems; reactions are grouped by the subsystem or pathway that their identifiers have in BiGG, VMH, KEGG or MetaCyc, so a group may be only a fragment of its pathway.

reaction | equation | compartment | EC | gene rule | PMID
ATP:L-aspartate 4-phosphotransferase | ATP + L-Aspartate <=> ADP + 4-Phospho-L-aspartate | cytosol | 2.7.2.4 | (525338_._3_._peg_._1180 or 525338_._3_._peg_._1529) or 525338_._3_._peg_._390 | -
L-Aspartate-4-semialdehyde:NADP+ oxidoreductase (phosphorylating) | NADPH + H+ + 4-Phospho-L-aspartate => NADP + Phosphate + L-Aspartate4-semialdehyde | cytosol | 1.2.1.11 | 525338_._3_._peg_._959 or 525338_._3_._peg_._959 | -
L-Homoserine:NAD+ oxidoreductase | NAD + L-Homoserine <=> NADH + H+ + L-Aspartate4-semialdehyde | cytosol | 1.1.1.3 | (525338_._3_._peg_._1160 or 525338_._3_._peg_._987) or (525338_._3_._peg_._1160 or 525338_._3_._peg_._987) | -
L-Homoserine:NADP+ oxidoreductase | NADP + L-Homoserine <=> NADPH + H+ + L-Aspartate4-semialdehyde | cytosol | 1.1.1.3 | (525338_._3_._peg_._1160 or 525338_._3_._peg_._987) or (525338_._3_._peg_._1160 or 525338_._3_._peg_._987) | -
ATP:(R)-glycerate 3-phosphotransferase | ATP + Glycerate <=> ADP + H+ + 3-Phosphoglycerate | cytosol | 2.7.1.31 | 525338_._3_._peg_._2605 | -
3-Phospho-D-glycerate:NAD+ 2-oxidoreductase | NAD + 3-Phosphoglycerate <=> NADH + H+ + 3-Phosphonooxypyruvate | cytosol | 1.1.1.95 | 525338_._3_._peg_._139 or 525338_._3_._peg_._745 | -
3-Phosphoserine:2-oxoglutarate aminotransferase | 2-Oxoglutarate + phosphoserine <=> L-Glutamate + 3-Phosphonooxypyruvate | cytosol | 2.6.1.52 | 525338_._3_._peg_._140 | -
D-Glycerate:NADP+ 2-oxidoreductase | NADP + Glycerate <=> NADPH + H+ + Hydroxypyruvate | cytosol | 1.1.1.79, 1.1.1.81 | 525338_._3_._peg_._1362 or 525338_._3_._peg_._1362 | -
D-Glycerate:NAD+ 2-oxidoreductase | NAD + Glycerate <=> NADH + H+ + Hydroxypyruvate | cytosol | 1.1.1.26, 1.1.1.29, 1.1.1.81 | 525338_._3_._peg_._1362 or 525338_._3_._peg_._1362 or 525338_._3_._peg_._1362 | -
ATP:L-homoserine O-phosphotransferase | ATP + L-Homoserine <=> ADP + H+ + O-Phospho-L-homoserine | cytosol | 2.7.1.39 | 525338_._3_._peg_._1161 | -
O-phospho-L-homoserine phosphate-lyase (adding water;L-threonine-forming) | H2O + O-Phospho-L-homoserine => Phosphate + L-Threonine | cytosol | 4.2.3.1, 4.2.99.2 | 525338_._3_._peg_._772 | -
L-Arginine:glycine amidinotransferase | Glycine + L-Arginine <=> Ornithine + Glycocyamine | cytosol | 2.1.4.1 | 525338_._3_._peg_._576 | -
rxn12191 | NADP + Choline <=> NADPH + H+ + Betaine aldehyde | cytosol | 1.1.1.-, 1.1.1.1 | 525338_._3_._peg_._2387 or 525338_._3_._peg_._245 or 525338_._3_._peg_._2780 or 525338_._3_._peg_._2932 or 525338_._3_._peg_._676 | -
choline dehydrogenase | NAD + Choline <=> NADH + H+ + Betaine aldehyde | cytosol | 1.1.1.1 | 525338_._3_._peg_._2387 or 525338_._3_._peg_._245 or 525338_._3_._peg_._2780 or 525338_._3_._peg_._2932 or 525338_._3_._peg_._676 | -
L-cystathionine cysteine-lyase (deaminating; 2-oxobutanoate-forming) | H2O + Cystathionine => NH3 + L-Cysteine + 2-Oxobutyrate | cytosol | 4.4.1.1 | 525338_._3_._peg_._178 | -
L-serine hydro-lyase (adding hydrogen sulfide, L-cysteine-forming) | L-Serine + H+ + H2S <=> H2O + L-Cysteine | cytosol | 4.2.1.22 | 525338_._3_._peg_._179 | -
D-serine ammonia-lyase | D-Serine => NH3 + Pyruvate | cytosol | 4.3.1.18 | 525338_._3_._peg_._757 | -
L-serine ammonia-lyase | L-Serine => NH3 + Pyruvate | cytosol | 4.2.1.13, 4.3.1.17, 4.3.1.19 | 525338_._3_._peg_._364 and 525338_._3_._peg_._365 | -
5,10-Methylenetetrahydrofolate:glycine hydroxymethyltransferase | H2O + Glycine + 5-10-Methylenetetrahydrofolate <=> L-Serine + Tetrahydrofolate | cytosol | 2.1.2.1 | 525338_._3_._peg_._1746 | -
L-serine hydro-lyase [adding 1-C-(indol-3-yl)glycerol 3-phosphate; L-tryptophan and glyceraldehyde-3-phosphate-forming] | L-Serine + Indoleglycerol phosphate => H2O + L-Tryptophan + Glyceraldehyde3-phosphate | cytosol | 4.2.1.20 | 525338_._3_._peg_._2393 and 525338_._3_._peg_._2394 | -
S-aminomethyldihydrolipoylprotein:(6S)-tetrahydrofolate aminomethyltransferase (ammonia-forming) | Tetrahydrofolate + S-Aminomethyldihydrolipoylprotein => NH3 + 5-10-Methylenetetrahydrofolate + Dihydrolipolprotein | cytosol | 2.1.2.10 | 525338_._3_._peg_._804 | -

Genes: 525338_._3_._peg_._364, 525338_._3_._peg_._365, 525338_._3_._peg_._1180, 525338_._3_._peg_._1529, 525338_._3_._peg_._390, 525338_._3_._peg_._2605, 525338_._3_._peg_._1746, 525338_._3_._peg_._1160, 525338_._3_._peg_._987, 525338_._3_._peg_._959, 525338_._3_._peg_._1362, 525338_._3_._peg_._1161, 525338_._3_._peg_._576, 525338_._3_._peg_._2387, 525338_._3_._peg_._245, 525338_._3_._peg_._2780, 525338_._3_._peg_._2932, 525338_._3_._peg_._676, 525338_._3_._peg_._772, 525338_._3_._peg_._179, 525338_._3_._peg_._139, 525338_._3_._peg_._745, 525338_._3_._peg_._804, 525338_._3_._peg_._178, 525338_._3_._peg_._757, 525338_._3_._peg_._2393, 525338_._3_._peg_._2394, 525338_._3_._peg_._140